ML_bin_33_pep (JianfengLiu1/Biohydrogen_GEMs_iMeta): Heavy Metal Tolerance
Organism: an organism or community that the file does not name
4 reactions and 2 genes.
The model file names no subsystems; reactions are grouped by the subsystem or pathway that their identifiers have in BiGG, VMH, KEGG or MetaCyc, so a group may be only a fragment of its pathway.

- Cadmium [cytosol] + H+ [periplasm] => Cadmium [extracellular space] + H+ [cytosol]. Cadmium  Cd2  transport out via proton antiport  cytosolexternal, encoded by ML_bin_33_GM000451 and ML_bin_33_GM001606.
- Cadmium [periplasm] + H+ [periplasm] => Cadmium [extracellular space] + H+ [cytosol]. Cadmium  Cd2  transport out via proton antiport  periplasmexternal, encoded by ML_bin_33_GM000451 and ML_bin_33_GM001606.
- H+ [periplasm] + Zinc [cytosol] => H+ [cytosol] + Zinc [extracellular space]. Zinc  Zn2  transport out via proton antiport  cytosolexternal, encoded by ML_bin_33_GM000451 or (ML_bin_33_GM000451 and ML_bin_33_GM001606).
- H+ [periplasm] + Zinc [periplasm] => H+ [cytosol] + Zinc [extracellular space]. Zinc  Zn2  transport out via proton antiport  periplasmexternal, encoded by ML_bin_33_GM000451 or (ML_bin_33_GM000451 and ML_bin_33_GM001606).